One subsystem of Path2Models BMID000000141909, a genome-scale metabolic model of Psychromonas ingrahamii (strain 37): 11 reactions and 8 genes.
The model assigns no subsystems; reactions are grouped by the KEGG pathway of their KEGG reaction, so a group may be only a fragment of its pathway. Arrows are two-way because the pipeline did not curate directions.

1. R07899, EC 2.3.1.16
   CoA + OPC4-3-ketoacyl-CoA <-> acetyl-CoA(4-) + jasmonoyl-CoA  (intracellular)
   Genes: Ping_2605 or MetaCyc_GJBJ_2705_MONOMER
   KEGG R07899

2. R07895, EC 2.3.1.16
   CoA + OPC6-3-ketoacyl-CoA <-> acetyl-CoA(4-) + OPC4-CoA  (intracellular)
   Genes: Ping_2605 or MetaCyc_GJBJ_2705_MONOMER
   KEGG R07895

3. R07891, EC 2.3.1.16
   CoA + OPC8-3-ketoacyl-CoA <-> acetyl-CoA(4-) + OPC6-CoA  (intracellular)
   Genes: Ping_2605 or MetaCyc_GJBJ_2705_MONOMER
   KEGG R07891

4. R07859, EC 3.1.1.4
   alpha-linolenate + 1-acylglycerophosphocholine <-> a 1,2-diacyl-sn-glycero-3-phosphocholine + H2O  (intracellular)
   Genes: Ping_3493
   KEGG R07859

5. R07860, EC 3.1.1.32
   2-acylglycerophosphocholine + alpha-linolenate <-> a 1,2-diacyl-sn-glycero-3-phosphocholine + H2O  (intracellular)
   Genes: Ping_3493
   KEGG R07860

6. R07890, EC 1.1.1.211, 1.1.1.35
   H(+) + NADH(2-) + OPC8-3-ketoacyl-CoA <-> OPC8-3-hydroxyacyl-CoA + NAD(+)  (intracellular)
   Genes: MetaCyc_GJBJ_2704_MONOMER
   KEGG R07890

7. R07889, EC 4.2.1.17, 4.2.1.74
   H2O + OPC8-trans-2-enoyl-CoA <-> OPC8-3-hydroxyacyl-CoA  (intracellular)
   Genes: MetaCyc_GJBJ_684_MONOMER or MetaCyc_GJBJ_690_MONOMER or MetaCyc_GJBJ_1278_MONOMER or MetaCyc_GJBJ_691_MONOMER
   KEGG R07889

8. R07894, EC 1.1.1.211, 1.1.1.35
   H(+) + NADH(2-) + OPC6-3-ketoacyl-CoA <-> OPC6-3-hydroxyacyl-CoA + NAD(+)  (intracellular)
   Genes: MetaCyc_GJBJ_2704_MONOMER
   KEGG R07894

9. R07893, EC 4.2.1.17, 4.2.1.74
   H2O + OPC6-trans-2-enoyl-CoA <-> OPC6-3-hydroxyacyl-CoA  (intracellular)
   Genes: MetaCyc_GJBJ_684_MONOMER or MetaCyc_GJBJ_690_MONOMER or MetaCyc_GJBJ_1278_MONOMER or MetaCyc_GJBJ_691_MONOMER
   KEGG R07893

10. R07898, EC 1.1.1.211, 1.1.1.35
   H(+) + NADH(2-) + OPC4-3-ketoacyl-CoA <-> OPC4-3-hydroxyacyl-CoA + NAD(+)  (intracellular)
   Genes: MetaCyc_GJBJ_2704_MONOMER
   KEGG R07898

11. R07897, EC 4.2.1.17, 4.2.1.74
   H2O + OPC4-trans-2-enoyl-CoA <-> OPC4-3-hydroxyacyl-CoA  (intracellular)
   Genes: MetaCyc_GJBJ_684_MONOMER or MetaCyc_GJBJ_690_MONOMER or MetaCyc_GJBJ_1278_MONOMER or MetaCyc_GJBJ_691_MONOMER
   KEGG R07897

Subsystem: alpha-Linolenic acid metabolism